One subsystem of AGORA2 Campylobacter coli 84 2, a genome-scale metabolic model of Campylobacter coli 84 2, version 2.01: 9 reactions and 6 genes.

1. ATP:2-deoxy-5-hydroxymethylcytidine-5-diphosphate phosphotransferase
   2-Deoxy-5-hydroxymethylcytidine-5-diphosphate + ATP ⇌ 2-Deoxy-5-hydroxymethylcytidine-5-triphosphate + ADP  (cytosol)
   Genes: ndk [WP_002778209.1]

2. Cytidine Deaminase, EC 3.5.4.5
   Cytidine + Water + proton → Ammonium + Uridine  (cytosol)
   Genes: CCO12_RS02250

3. Deoxycytidine Deaminase, EC 3.5.4.5
   Deoxycytidine + Water + proton → Deoxyuridine + Ammonium  (cytosol)
   Genes: CCO12_RS02250

4. Dihydropyrimidinase (5, 6-Dihydrouracil), EC 3.5.2.2
   5,6-dihydrouracil + Water → N-carbamoyl-beta-alaninate + proton  (cytosol)
   Genes: CCO12_RS04345

5. DUTP Diphosphatase, EC 3.6.1.-, 3.6.1.23, 3.6.1.9
   dUTP + Water → dUMP + proton + Diphosphate  (cytosol)
   Genes: CCO12_RS00350

6. 5-Nucleotidase (dUMP), EC 3.1.3.5, 3.1.3.89
   dUMP + Water → Deoxyuridine + hydrogenphosphate  (cytosol)
   Genes: CCO12_RS04375

7. 5, 6-Dihydrouracil:NAD+ Oxidoreductase, EC 1.3.1.1
   5,6-dihydrouracil + Nicotinamide adenine dinucleotide → proton + Nicotinamide adenine dinucleotide - reduced + uracil  (cytosol)
   Genes: WP_002805442.1

8. 5, 6-Dihydrothymine:NAD+ Oxidoreductase, EC 1.3.1.1
   proton + Nicotinamide adenine dinucleotide - reduced + Thymine → 5,6-dihydrothymine + Nicotinamide adenine dinucleotide  (cytosol)
   Genes: WP_002805442.1

9. Dihydropyrimidinase (Dihydrothymine), EC 3.5.2.2
   5,6-dihydrothymine + Water → 3-Ureidoisobutyrate + proton  (cytosol)
   Genes: CCO12_RS04345

Subsystem: Pyrimidine catabolism